One subsystem of KBase model GCF_000022905.1, a genome-scale metabolic model of Corynebacterium aurimucosum ATCC 700975: 3 reactions and 3 genes.
The model file names no subsystems; reactions are grouped by the subsystem or pathway that their identifiers have in BiGG, VMH, KEGG or MetaCyc, so a group may be only a fragment of its pathway.

1. UDP-N-acetylmuramate:L-alanine ligase (ADP-forming), EC 6.3.2.8
   ATP + L-Alanine + UDP-MurNAc -> ADP + Phosphate + H+ + UDP-N-acetylmuramoyl-L-alanine  (cytosol)
   Genes: murC

2. UDP-N-acetylmuramoyl-L-alanine:D-glutamate ligase(ADP-forming), EC 6.3.2.9
   ATP + D-Glutamate + UDP-N-acetylmuramoyl-L-alanine -> ADP + Phosphate + H+ + UDP-N-acetylmuramoyl-L-alanyl-D-glutamate  (cytosol)
   Genes: murD

3. glutamate racemase, EC 5.1.1.3
   L-Glutamate <-> D-Glutamate  (cytosol)
   Genes: murI

Subsystem: D-Glutamine and D-glutamate metabolism